One subsystem of Skeletal Muscle ['T3(81374)'] (ACabbia/tissueModels-distance), a genome-scale metabolic model of an organism or community that the file does not name: 5 reactions and 7 genes.
The model file names no subsystems; reactions are grouped by the subsystem or pathway that their identifiers have in BiGG, VMH, KEGG or MetaCyc, so a group may be only a fragment of its pathway.

1. glutamine synthetase, EC 6.3.1.2
   ATP(4-) + L-glutamate(1-) + ammonium => ADP(3-) + L-glutamine + H+ + phosphate  (cytoplasm)
   Genes: HGNC:21016 or HGNC:4341

2. 1-pyrroline-5-carboxylate dehydrogenase, mitochondrial, EC 1.2.1.88, 1.5.1.12
   1-pyrroline-5-carboxylate + 2 H2O + NAD(1-) => L-glutamate(1-) + H+ + NADH(2-)  (mitochondrion)
   Genes: HGNC:406

3. 4-aminobutyrate transaminase, reversible (mitochondrial), EC 2.6.1.19
   gamma-aminobutyric acid + 2-oxoglutarate(2-) <=> L-glutamate(1-) + 4-oxobutanoate  (mitochondrion)
   Genes: HGNC:23

4. glutamate dehydrogenase (NADP), mitochondrial, EC 1.4.1.13, 1.4.1.3, 1.4.1.4
   L-glutamate(1-) + H2O + NADP(3-) <=> 2-oxoglutarate(2-) + H+ + NADPH(4-) + ammonium  (mitochondrion)
   Genes: HGNC:4335 or HGNC:4336

5. glutathione oxidoreductase, EC 1.8.1.7
   glutathione disulfide(2-) + H+ + NADPH(4-) => 2 glutathionate(1-) + NADP(3-)  (mitochondrion)
   Genes: HGNC:4623

Subsystem: Glutamate metabolism